# Biosynthesis of secondary metabolites - Agarivorans sp. OAG1 (part 1 of 3)
KEGG pathway agar01110
Organism: Agarivorans sp. OAG1 (Prokaryotes > Bacteria > other Gammaproteobacteria > Agarivorans)
Genes are placed on KEGG's reference pathway by orthology. The organism may not use every step.
Class: Pathway map

## Heme biosynthesis, plants and bacteria, glutamate => heme (module M00121, complete in this genome)
1) L-Glutamate <=> L-Glutamyl-tRNA(Glu). tRNA(Glu) + L-Glutamate + ATP <=> L-Glutamyl-tRNA(Glu) + Diphosphate + AMP (R05578, EC 6.1.1.17). Catalysed by glutamyl-tRNA synthetase: gltX (OAG1_29410).
2) L-Glutamyl-tRNA(Glu) <=> (S)-4-Amino-5-oxopentanoate. L-Glutamyl-tRNA(Glu) + NADPH + H+ <=> (S)-4-Amino-5-oxopentanoate + tRNA(Glu) + NADP+ (R04109, EC 1.2.1.70). Catalysed by glutamyl-tRNA reductase: hemA (OAG1_13890).
3) (S)-4-Amino-5-oxopentanoate <=> 5-Aminolevulinate. 5-Aminolevulinate <=> (S)-4-Amino-5-oxopentanoate (R02272, EC 5.4.3.8). Catalysed by glutamate-1-semialdehyde 2,1-aminomutase: hemL (OAG1_06310).
4) 5-Aminolevulinate <=> Porphobilinogen. 2 5-Aminolevulinate <=> Porphobilinogen + 2 H2O (R00036, EC 4.2.1.24). Catalysed by porphobilinogen synthase: hemB (OAG1_40300).
5) Porphobilinogen <=> Hydroxymethylbilane. 4 Porphobilinogen + H2O <=> Hydroxymethylbilane + 4 Ammonia (R00084, EC 2.5.1.61). Catalysed by hydroxymethylbilane synthase: hemC (OAG1_40120).
6) Hydroxymethylbilane <=> Uroporphyrinogen III. Hydroxymethylbilane <=> Uroporphyrinogen III + H2O (R03165, EC 4.2.1.75). Catalysed by uroporphyrinogen-III synthase: hemD (OAG1_40130).
7) Uroporphyrinogen III <=> Coproporphyrinogen III. Uroporphyrinogen III <=> Coproporphyrinogen III + 4 CO2 (R03197, EC 4.1.1.37). Catalysed by uroporphyrinogen decarboxylase: hemE (OAG1_04190).
8) Coproporphyrinogen III <=> Protoporphyrinogen IX. Coproporphyrinogen III + Oxygen <=> Protoporphyrinogen IX + 2 CO2 + 2 H2O (R03220, EC 1.3.3.3). Catalysed by coproporphyrinogen III oxidase: hemF (OAG1_39850). Alternatively: Coproporphyrinogen III + 2 S-Adenosyl-L-methionine <=> Protoporphyrinogen IX + 2 CO2 + 2 L-Methionine + 2 5'-Deoxyadenosine (R06895, EC 1.3.98.3). Catalysed by oxygen-independent coproporphyrinogen III oxidase: hemN (OAG1_39900).
9) Protoporphyrinogen IX <=> Protoporphyrin. Protoporphyrinogen IX + 3 Quinone <=> Protoporphyrin + 3 Hydroquinone (R09489, EC 1.3.5.3). Catalysed by menaquinone-dependent protoporphyrinogen oxidase: OAG1_00230.
10) Protoporphyrin <=> Heme. Protoporphyrin + Fe2+ <=> Heme + 2 H+ (R00310, EC 4.98.1.1). Catalysed by protoporphyrin/coproporphyrin ferrochelatase: hemH (OAG1_23180).

## Valine/isoleucine biosynthesis, pyruvate => valine / 2-oxobutanoate => isoleucine (module M00019, complete in this genome)
1) Pyruvate <=> (S)-2-Acetolactate. (S)-2-Acetolactate + CO2 <=> 2 Pyruvate (R00226, EC 2.2.1.6). Catalysed by acetolactate synthase I/II/III large subunit: ilvB-1 (OAG1_35970), ilvB-2 (OAG1_37630); acetolactate synthase I/III small subunit: ilvH (OAG1_35960); acetolactate synthase II small subunit: ilvM (OAG1_37640).
2) (S)-2-Acetolactate <=> 3-Hydroxy-3-methyl-2-oxobutanoic acid (R05071, EC 1.1.1.86). Catalysed by ketol-acid reductoisomerase: ilvC (OAG1_38250).
3) 3-Hydroxy-3-methyl-2-oxobutanoic acid <=> (R)-2,3-Dihydroxy-3-methylbutanoate. (R)-2,3-Dihydroxy-3-methylbutanoate + NADP+ <=> 3-Hydroxy-3-methyl-2-oxobutanoic acid + NADPH + H+ (R04440, EC 1.1.1.86). Catalysed by ketol-acid reductoisomerase: ilvC.
  Alternative to steps 2-3: (S)-2-Acetolactate => (R)-2,3-Dihydroxy-3-methylbutanoate. (R)-2,3-Dihydroxy-3-methylbutanoate + NADP+ <=> (S)-2-Acetolactate + NADPH + H+ (R04439, EC 1.1.1.86). Catalysed by ketol-acid reductoisomerase: ilvC.
4) (R)-2,3-Dihydroxy-3-methylbutanoate <=> 3-Methyl-2-oxobutanoic acid. (R)-2,3-Dihydroxy-3-methylbutanoate <=> 3-Methyl-2-oxobutanoic acid + H2O (R04441, EC 4.2.1.9). Catalysed by dihydroxy-acid dehydratase: ilvD (OAG1_37650).
5) 3-Methyl-2-oxobutanoic acid <=> L-Valine. L-Valine + 2-Oxoglutarate <=> 3-Methyl-2-oxobutanoic acid + L-Glutamate (R01214, EC 2.6.1.42). Catalysed by branched-chain amino acid aminotransferase: OAG1_12110.
6) New starting compound: 2-Oxobutanoate <=> (S)-2-Aceto-2-hydroxybutanoate. Pyruvate + 2-Oxobutanoate <=> (S)-2-Aceto-2-hydroxybutanoate + CO2 (R08648, EC 2.2.1.6). Catalysed by acetolactate synthase I/II/III large subunit: ilvB-1, ilvB-2; acetolactate synthase I/III small subunit: ilvH; acetolactate synthase II small subunit: ilvM.
7) (S)-2-Aceto-2-hydroxybutanoate <=> (R)-3-Hydroxy-3-methyl-2-oxopentanoate (R05069, EC 1.1.1.86). Catalysed by ketol-acid reductoisomerase: ilvC.
8) (R)-3-Hydroxy-3-methyl-2-oxopentanoate <=> (R)-2,3-Dihydroxy-3-methylpentanoate. (R)-2,3-Dihydroxy-3-methylpentanoate + NADP+ <=> (R)-3-Hydroxy-3-methyl-2-oxopentanoate + NADPH + H+ (R05068, EC 1.1.1.86). Catalysed by ketol-acid reductoisomerase: ilvC.
9) (R)-2,3-Dihydroxy-3-methylpentanoate <=> (S)-3-Methyl-2-oxopentanoic acid. (R)-2,3-Dihydroxy-3-methylpentanoate <=> (S)-3-Methyl-2-oxopentanoic acid + H2O (R05070, EC 4.2.1.9). Catalysed by dihydroxy-acid dehydratase: ilvD.
10) (S)-3-Methyl-2-oxopentanoic acid <=> L-Isoleucine. L-Isoleucine + 2-Oxoglutarate <=> (S)-3-Methyl-2-oxopentanoic acid + L-Glutamate (R02199, EC 2.6.1.42). Catalysed by branched-chain amino acid aminotransferase: OAG1_12110.

## Histidine biosynthesis, PRPP => histidine (module M00026, complete in this genome)
1) 5-Phospho-alpha-D-ribose 1-diphosphate <=> 1-(5-Phospho-D-ribosyl)-ATP. 1-(5-Phospho-D-ribosyl)-ATP + Diphosphate <=> ATP + 5-Phospho-alpha-D-ribose 1-diphosphate (R01071, EC 2.4.2.17). Catalysed by ATP phosphoribosyltransferase: hisG (OAG1_23770).
2) 1-(5-Phospho-D-ribosyl)-ATP <=> Phosphoribosyl-AMP. 1-(5-Phospho-D-ribosyl)-ATP + H2O <=> Phosphoribosyl-AMP + Diphosphate (R04035, EC 3.6.1.31). Catalysed by phosphoribosyl-AMP cyclohydrolase / phosphoribosyl-ATP pyrophosphohydrolase: hisI (OAG1_23840).
3) Phosphoribosyl-AMP <=> 5-(5-Phospho-D-ribosylaminoformimino)-1-(5-phosphoribosyl)-imidazole-4-carboxamide. Phosphoribosyl-AMP + H2O <=> 5-(5-Phospho-D-ribosylaminoformimino)-1-(5-phosphoribosyl)-imidazole-4-carboxamide (R04037, EC 3.5.4.19). Catalysed by phosphoribosyl-AMP cyclohydrolase / phosphoribosyl-ATP pyrophosphohydrolase: hisI.
4) 5-(5-Phospho-D-ribosylaminoformimino)-1-(5-phosphoribosyl)-imidazole-4-carboxamide <=> N-(5'-Phospho-D-1'-ribulosylformimino)-5-amino-1-(5''-phospho-D-ribosyl)-4-imidazolecarboxamide (R04640, EC 5.3.1.16). Catalysed by phosphoribosylformimino-5-aminoimidazole carboxamide ribotide isomerase: hisA (OAG1_23820).
5) N-(5'-Phospho-D-1'-ribulosylformimino)-5-amino-1-(5''-phospho-D-ribosyl)-4-imidazolecarboxamide <=> D-erythro-1-(Imidazol-4-yl)glycerol 3-phosphate. N-(5'-Phospho-D-1'-ribulosylformimino)-5-amino-1-(5''-phospho-D-ribosyl)-4-imidazolecarboxamide + L-Glutamine <=> D-erythro-1-(Imidazol-4-yl)glycerol 3-phosphate + 1-(5'-Phosphoribosyl)-5-amino-4-imidazolecarboxamide + L-Glutamate (R04558, EC 4.3.2.10). Catalysed by imidazole glycerol-phosphate synthase subunit HisF: hisF (OAG1_23830); imidazole glycerol-phosphate synthase subunit HisH: hisH (OAG1_23810).
6) D-erythro-1-(Imidazol-4-yl)glycerol 3-phosphate <=> 3-(Imidazol-4-yl)-2-oxopropyl phosphate. D-erythro-1-(Imidazol-4-yl)glycerol 3-phosphate <=> 3-(Imidazol-4-yl)-2-oxopropyl phosphate + H2O (R03457, EC 4.2.1.19). Catalysed by imidazoleglycerol-phosphate dehydratase / histidinol-phosphatase: hisB (OAG1_23800).
7) 3-(Imidazol-4-yl)-2-oxopropyl phosphate <=> L-Histidinol phosphate. L-Histidinol phosphate + 2-Oxoglutarate <=> 3-(Imidazol-4-yl)-2-oxopropyl phosphate + L-Glutamate (R03243, EC 2.6.1.9). Catalysed by histidinol-phosphate aminotransferase: hisC2 (OAG1_14930), hisC (OAG1_23790).
8) L-Histidinol phosphate <=> L-Histidinol. L-Histidinol phosphate + H2O <=> L-Histidinol + Orthophosphate (R03013, EC 3.1.3.15). Catalysed by imidazoleglycerol-phosphate dehydratase / histidinol-phosphatase: hisB.
9) L-Histidinol <=> L-Histidinal. L-Histidinol + NAD+ <=> L-Histidinal + NADH + H+ (R03012, EC 1.1.1.23). Catalysed by histidinol dehydrogenase: hisD (OAG1_23780).
10) L-Histidinal <=> L-Histidine. L-Histidinal + H2O + NAD+ <=> L-Histidine + NADH + H+ (R01163, EC 1.1.1.23). Catalysed by histidinol dehydrogenase: hisD.

## Riboflavin biosynthesis, plants and bacteria, GTP => riboflavin/FMN/FAD (module M00125, complete in this genome)
1) GTP <=> 2,5-Diamino-6-(5-phospho-D-ribosylamino)pyrimidin-4(3H)-one. GTP + 4 H2O <=> Formate + 2,5-Diamino-6-(5-phospho-D-ribosylamino)pyrimidin-4(3H)-one + 2 Orthophosphate (R00425, EC 3.5.4.25). Catalysed by GTP cyclohydrolase II: ribA (OAG1_09830); 3,4-dihydroxy 2-butanone 4-phosphate synthase / GTP cyclohydrolase II: ribBA (OAG1_11480).
2) 2,5-Diamino-6-(5-phospho-D-ribosylamino)pyrimidin-4(3H)-one <=> 5-Amino-6-(5'-phosphoribosylamino)uracil. 2,5-Diamino-6-(5-phospho-D-ribosylamino)pyrimidin-4(3H)-one + H2O <=> 5-Amino-6-(5'-phosphoribosylamino)uracil + Ammonia (R03459, EC 3.5.4.26). Catalysed by diaminohydroxyphosphoribosylaminopyrimidine deaminase / 5-amino-6-(5-phosphoribosylamino)uracil reductase: ribD (OAG1_11460).
3) 5-Amino-6-(5'-phosphoribosylamino)uracil <=> 5-Amino-6-(5'-phospho-D-ribitylamino)uracil. 5-Amino-6-(5'-phospho-D-ribitylamino)uracil + NADP+ <=> 5-Amino-6-(5'-phosphoribosylamino)uracil + NADPH + H+ (R03458, EC 1.1.1.193). Catalysed by diaminohydroxyphosphoribosylaminopyrimidine deaminase / 5-amino-6-(5-phosphoribosylamino)uracil reductase: ribD.
4) 5-Amino-6-(5'-phospho-D-ribitylamino)uracil <=> 5-Amino-6-(1-D-ribitylamino)uracil. 5-Amino-6-(5'-phospho-D-ribitylamino)uracil + H2O <=> 5-Amino-6-(1-D-ribitylamino)uracil + Orthophosphate (R07280, EC 3.1.3.104). Catalysed by FMN hydrolase / 5-amino-6-(5-phospho-D-ribitylamino)uracil phosphatase: OAG1_40050.
5) New starting compound: D-Ribulose 5-phosphate <=> L-3,4-Dihydroxybutan-2-one 4-phosphate. D-Ribulose 5-phosphate <=> L-3,4-Dihydroxybutan-2-one 4-phosphate + Formate (R07281, EC 4.1.99.12). Catalysed by 3,4-dihydroxy 2-butanone 4-phosphate synthase: ribB (OAG1_31870); 3,4-dihydroxy 2-butanone 4-phosphate synthase / GTP cyclohydrolase II: ribBA.
6) 5-Amino-6-(1-D-ribitylamino)uracil + L-3,4-Dihydroxybutan-2-one 4-phosphate <=> 6,7-Dimethyl-8-(D-ribityl)lumazine. 5-Amino-6-(1-D-ribitylamino)uracil + L-3,4-Dihydroxybutan-2-one 4-phosphate <=> 6,7-Dimethyl-8-(D-ribityl)lumazine + 2 H2O + Orthophosphate (R04457, EC 2.5.1.78). Catalysed by 6,7-dimethyl-8-ribityllumazine synthase: ribE-2 (OAG1_11490).
7) 6,7-Dimethyl-8-(D-ribityl)lumazine <=> Riboflavin. 2 6,7-Dimethyl-8-(D-ribityl)lumazine <=> Riboflavin + 5-Amino-6-(1-D-ribitylamino)uracil (R00066, EC 2.5.1.9). Catalysed by riboflavin synthase: ribC (OAG1_11470), OAG1_20740.
8) Riboflavin <=> FMN. ATP + Riboflavin <=> ADP + FMN (R00549, EC 2.7.1.26). Catalysed by riboflavin kinase / FMN adenylyltransferase: OAG1_09350.
9) FMN <=> FAD. ATP + FMN <=> Diphosphate + FAD (R00161, EC 2.7.7.2). Catalysed by riboflavin kinase / FMN adenylyltransferase: OAG1_09350.

## Menaquinone biosynthesis, chorismate (+ polyprenyl-PP) => menaquinol (module M00116, complete in this genome)
1) Chorismate <=> Isochorismate (R01717, EC 5.4.4.2). Catalysed by menaquinone-specific isochorismate synthase: menF (OAG1_39050).
2) Isochorismate <=> 2-Succinyl-5-enolpyruvyl-6-hydroxy-3-cyclohexene-1-carboxylate. Isochorismate + 2-Oxoglutarate <=> 2-Succinyl-5-enolpyruvyl-6-hydroxy-3-cyclohexene-1-carboxylate + CO2 (R08165, EC 2.2.1.9). Catalysed by 2-succinyl-5-enolpyruvyl-6-hydroxy-3-cyclohexene-1-carboxylate synthase: menD (OAG1_39060).
3) 2-Succinyl-5-enolpyruvyl-6-hydroxy-3-cyclohexene-1-carboxylate <=> (1R,6R)-6-Hydroxy-2-succinylcyclohexa-2,4-diene-1-carboxylate. 2-Succinyl-5-enolpyruvyl-6-hydroxy-3-cyclohexene-1-carboxylate <=> (1R,6R)-6-Hydroxy-2-succinylcyclohexa-2,4-diene-1-carboxylate + Pyruvate (R08166, EC 4.2.99.20). Catalysed by 2-succinyl-6-hydroxy-2,4-cyclohexadiene-1-carboxylate synthase: menH (OAG1_39070).
4) (1R,6R)-6-Hydroxy-2-succinylcyclohexa-2,4-diene-1-carboxylate <=> 2-Succinylbenzoate. 2-Succinylbenzoate + H2O <=> (1R,6R)-6-Hydroxy-2-succinylcyclohexa-2,4-diene-1-carboxylate (R04031, EC 4.2.1.113). Catalysed by o-succinylbenzoate synthase: menC (OAG1_39090).
5) 2-Succinylbenzoate <=> 2-Succinylbenzoyl-CoA. ATP + 2-Succinylbenzoate + CoA <=> AMP + Diphosphate + 2-Succinylbenzoyl-CoA (R04030, EC 6.2.1.26). Catalysed by o-succinylbenzoate---CoA ligase: menE (OAG1_39550).
6) 2-Succinylbenzoyl-CoA <=> 1,4-Dihydroxy-2-naphthoyl-CoA. 2-Succinylbenzoyl-CoA <=> 1,4-Dihydroxy-2-naphthoyl-CoA + H2O (R07263, EC 4.1.3.36). Catalysed by naphthoate synthase: menB (OAG1_39080).
7) 1,4-Dihydroxy-2-naphthoyl-CoA <=> 1,4-Dihydroxy-2-naphthoate. 1,4-Dihydroxy-2-naphthoyl-CoA + H2O <=> 1,4-Dihydroxy-2-naphthoate + CoA (R07262, EC 3.1.2.28). Catalysed by 1,4-dihydroxy-2-naphthoyl-CoA hydrolase: menI (OAG1_21560).
8) 1,4-Dihydroxy-2-naphthoate + all-trans-Polyprenyl diphosphate <=> Demethylmenaquinol. all-trans-Polyprenyl diphosphate + 1,4-Dihydroxy-2-naphthoate <=> Demethylmenaquinol + Diphosphate + CO2 (R10757, EC 2.5.1.74). Catalysed by 1,4-dihydroxy-2-naphthoate polyprenyltransferase: menA (OAG1_39040).
9) Demethylmenaquinol <=> Menaquinol. Demethylmenaquinol + S-Adenosyl-L-methionine <=> Menaquinol + S-Adenosyl-L-homocysteine (R09736, EC 2.1.1.163). Catalysed by demethylmenaquinone methyltransferase / 2-methoxy-6-polyprenyl-1,4-benzoquinol methylase: ubiE (OAG1_00700).

## Ubiquinone biosynthesis, prokaryotes, chorismate (+ polyprenyl-PP) => ubiquinol (module M00117, complete in this genome)
1) Chorismate <=> 4-Hydroxybenzoate. 4-Hydroxybenzoate + Pyruvate <=> Chorismate (R01302, EC 4.1.3.40). Catalysed by chorismate lyase: ubiC (OAG1_03330).
2) 4-Hydroxybenzoate + all-trans-Polyprenyl diphosphate <=> 4-Hydroxy-3-polyprenylbenzoate. all-trans-Polyprenyl diphosphate + 4-Hydroxybenzoate <=> 4-Hydroxy-3-polyprenylbenzoate + Diphosphate (R05000, EC 2.5.1.39). Catalysed by 4-hydroxybenzoate polyprenyltransferase: ubiA (OAG1_03340).
3) 4-Hydroxy-3-polyprenylbenzoate <=> 2-Polyprenylphenol. 2-Polyprenylphenol + CO2 <=> 4-Hydroxy-3-polyprenylbenzoate (R04985, EC 4.1.1.98). Catalysed by 4-hydroxy-3-polyprenylbenzoate decarboxylase: ubiD (OAG1_40180); flavin prenyltransferase: ubiX (OAG1_21690).
4) 2-Polyprenylphenol <=> 2-Polyprenyl-6-hydroxyphenol. 2-Polyprenylphenol + NADPH + H+ + Oxygen <=> 2-Polyprenyl-6-hydroxyphenol + NADP+ + H2O (R08768, EC 1.14.13.240). Catalysed by 2-polyprenylphenol 6-hydroxylase: OAG1_33730.
5) 2-Polyprenyl-6-hydroxyphenol <=> 2-Polyprenyl-6-methoxyphenol. 2-Polyprenyl-6-hydroxyphenol + S-Adenosyl-L-methionine <=> 2-Polyprenyl-6-methoxyphenol + S-Adenosyl-L-homocysteine (R08769, EC 2.1.1.222). Catalysed by 2-polyprenyl-6-hydroxyphenyl methylase / 3-demethylubiquinone-9 3-methyltransferase: ubiG (OAG1_14900).
6) 2-Polyprenyl-6-methoxyphenol <=> 2-Methoxy-6-all-trans-polyprenyl-1,4-benzoquinol. 2-Polyprenyl-6-methoxyphenol + Oxygen <=> 2-Methoxy-6-all-trans-polyprenyl-1,4-benzoquinol + H2O (R12658, EC 1.14.13.-). Catalysed by 2-octaprenyl-6-methoxyphenol hydroxylase: OAG1_33740.
7) 2-Methoxy-6-all-trans-polyprenyl-1,4-benzoquinol <=> 5-Methoxy-2-methyl-3-(all-trans-polyprenyl)benzene-1,4-diol. S-Adenosyl-L-methionine + 2-Methoxy-6-all-trans-polyprenyl-1,4-benzoquinol <=> S-Adenosyl-L-homocysteine + 5-Methoxy-2-methyl-3-(all-trans-polyprenyl)benzene-1,4-diol (R09737, EC 2.1.1.201). Catalysed by demethylmenaquinone methyltransferase / 2-methoxy-6-polyprenyl-1,4-benzoquinol methylase: ubiE.
8) 5-Methoxy-2-methyl-3-(all-trans-polyprenyl)benzene-1,4-diol <=> 3-Demethylubiquinol. 5-Methoxy-2-methyl-3-(all-trans-polyprenyl)benzene-1,4-diol + Reduced acceptor + Oxygen <=> 3-Demethylubiquinol + Acceptor + H2O (R12067, EC 1.14.99.60). Catalysed by 3-demethoxyubiquinol 3-hydroxylase: OAG1_13820.
9) 3-Demethylubiquinol <=> Ubiquinol. S-Adenosyl-L-methionine + 3-Demethylubiquinol <=> S-Adenosyl-L-homocysteine + Ubiquinol (R12657, EC 2.1.1.64). Catalysed by 2-polyprenyl-6-hydroxyphenyl methylase / 3-demethylubiquinone-9 3-methyltransferase: ubiG.

## Siroheme biosynthesis, glutamyl-tRNA => siroheme (module M00846, complete in this genome)
1) L-Glutamyl-tRNA(Glu) <=> (S)-4-Amino-5-oxopentanoate. Reaction R04109 (hemA), as in step 2 of module M00121.
2) (S)-4-Amino-5-oxopentanoate <=> 5-Aminolevulinate. Reaction R02272 (hemL), as in step 3 of module M00121.
3) 5-Aminolevulinate <=> Porphobilinogen. Reaction R00036 (hemB), as in step 4 of module M00121.
4) Porphobilinogen <=> Hydroxymethylbilane. Reaction R00084 (hemC), as in step 5 of module M00121.
5) Hydroxymethylbilane <=> Uroporphyrinogen III. Reaction R03165 (hemD), as in step 6 of module M00121.
6) Uroporphyrinogen III <=> Precorrin 2. 2 S-Adenosyl-L-methionine + Uroporphyrinogen III <=> 2 S-Adenosyl-L-homocysteine + Precorrin 2 (R03194, EC 2.1.1.107). Catalysed by uroporphyrin-III C-methyltransferase / precorrin-2 dehydrogenase / sirohydrochlorin ferrochelatase: OAG1_37150; uroporphyrin-III C-methyltransferase: cobA (OAG1_01070); uroporphyrin-III C-methyltransferase: OAG1_40140.
7) Precorrin 2 <=> Sirohydrochlorin. Precorrin 2 + NAD+ <=> Sirohydrochlorin + NADH + H+ (R03947, EC 1.3.1.76). Catalysed by uroporphyrin-III C-methyltransferase / precorrin-2 dehydrogenase / sirohydrochlorin ferrochelatase: OAG1_37150.
8) Sirohydrochlorin <=> Siroheme. Siroheme + 2 H+ <=> Fe2+ + Sirohydrochlorin (R02864, EC 4.99.1.4). Catalysed by uroporphyrin-III C-methyltransferase / precorrin-2 dehydrogenase / sirohydrochlorin ferrochelatase: OAG1_37150.

## Ubiquinone biosynthesis, O2-independent, prokaryotes, chorismate (+ polyprenyl-PP) => ubiquinol (module M00989, complete in this genome)
1) Chorismate <=> 4-Hydroxybenzoate. Reaction R01302 (ubiC), as in step 1 of module M00117.
2) 4-Hydroxybenzoate + all-trans-Polyprenyl diphosphate <=> 4-Hydroxy-3-polyprenylbenzoate. Reaction R05000 (ubiA), as in step 2 of module M00117.
3) 4-Hydroxy-3-polyprenylbenzoate <=> 2-Polyprenylphenol. Reaction R04985 (ubiD, ubiX), as in step 3 of module M00117.
4) 2-Polyprenylphenol <=> 2-Polyprenyl-6-hydroxyphenol. 2-Polyprenylphenol + Prephenate + Acceptor <=> 2-Polyprenyl-6-hydroxyphenol + Phenylpyruvate + CO2 + Reduced acceptor (R13439, EC 1.97.1.15). Catalysed by 2-(all-trans-polyprenyl)phenol 6-hydroxylase (prephenate) UbiU: OAG1_13960; 2-(all-trans-polyprenyl)phenol 6-hydroxylase (prephenate) UbiV: OAG1_13950.
5) 2-Polyprenyl-6-hydroxyphenol <=> 2-Polyprenyl-6-methoxyphenol. Reaction R08769 (ubiG), as in step 5 of module M00117.
6) 2-Polyprenyl-6-methoxyphenol <=> 2-Methoxy-6-all-trans-polyprenyl-1,4-benzoquinol. 2-Polyprenyl-6-methoxyphenol + Prephenate + Acceptor <=> 2-Methoxy-6-all-trans-polyprenyl-1,4-benzoquinol + Phenylpyruvate + CO2 + Reduced acceptor (R13440, EC 1.97.1.15). Catalysed by 2-(all-trans-polyprenyl)phenol 6-hydroxylase (prephenate) UbiU: OAG1_13960; 2-(all-trans-polyprenyl)phenol 6-hydroxylase (prephenate) UbiV: OAG1_13950.
7) 2-Methoxy-6-all-trans-polyprenyl-1,4-benzoquinol <=> 5-Methoxy-2-methyl-3-(all-trans-polyprenyl)benzene-1,4-diol. Reaction R09737 (ubiE), as in step 7 of module M00117.
8) 5-Methoxy-2-methyl-3-(all-trans-polyprenyl)benzene-1,4-diol <=> 3-Demethylubiquinol. 5-Methoxy-2-methyl-3-(all-trans-polyprenyl)benzene-1,4-diol + Prephenate + Acceptor <=> 3-Demethylubiquinol + Phenylpyruvate + CO2 + Reduced acceptor (R13441, EC 1.97.1.15). Catalysed by 2-(all-trans-polyprenyl)phenol 6-hydroxylase (prephenate) UbiU: OAG1_13960; 2-(all-trans-polyprenyl)phenol 6-hydroxylase (prephenate) UbiV: OAG1_13950.
9) 3-Demethylubiquinol <=> Ubiquinol. Reaction R12657 (ubiG), as in step 9 of module M00117.

## Shikimate pathway, phosphoenolpyruvate + erythrose-4P => chorismate (module M00022, complete in this genome)
1) Phosphoenolpyruvate + D-Erythrose 4-phosphate <=> 2-Dehydro-3-deoxy-D-arabino-heptonate 7-phosphate. Phosphoenolpyruvate + D-Erythrose 4-phosphate + H2O <=> 2-Dehydro-3-deoxy-D-arabino-heptonate 7-phosphate + Orthophosphate (R01826, EC 2.5.1.54). Catalysed by 3-deoxy-7-phosphoheptulonate synthase: OAG1_32250, OAG1_38020.
2) 2-Dehydro-3-deoxy-D-arabino-heptonate 7-phosphate <=> 3-Dehydroquinate. 2-Dehydro-3-deoxy-D-arabino-heptonate 7-phosphate <=> 3-Dehydroquinate + Orthophosphate (R03083, EC 4.2.3.4). Catalysed by 3-dehydroquinate synthase: aroB (OAG1_36300).
3) 3-Dehydroquinate <=> 3-Dehydroshikimate. 3-Dehydroquinate <=> 3-Dehydroshikimate + H2O (R03084, EC 4.2.1.10). Catalysed by 3-dehydroquinate dehydratase II: aroQ (OAG1_04700).
4) 3-Dehydroshikimate <=> Shikimate. Shikimate + NADP+ <=> 3-Dehydroshikimate + NADPH + H+ (R02413, EC 1.1.1.25). Catalysed by shikimate dehydrogenase: aroE (OAG1_39830).
5) Shikimate <=> Shikimate 3-phosphate. ATP + Shikimate <=> ADP + Shikimate 3-phosphate (R02412, EC 2.7.1.71). Catalysed by shikimate kinase: aroK (OAG1_36310).
6) Shikimate 3-phosphate <=> 5-O-(1-Carboxyvinyl)-3-phosphoshikimate. Phosphoenolpyruvate + Shikimate 3-phosphate <=> Orthophosphate + 5-O-(1-Carboxyvinyl)-3-phosphoshikimate (R03460, EC 2.5.1.19). Catalysed by 3-phosphoshikimate 1-carboxyvinyltransferase: aroA (OAG1_14940).
7) 5-O-(1-Carboxyvinyl)-3-phosphoshikimate <=> Chorismate. 5-O-(1-Carboxyvinyl)-3-phosphoshikimate <=> Chorismate + Orthophosphate (R01714, EC 4.2.3.5). Catalysed by chorismate synthase: aroC (OAG1_16630).

## Tryptophan biosynthesis, chorismate => tryptophan (module M00023, complete in this genome)
1) Chorismate <=> Anthranilate. Chorismate + Ammonia <=> Anthranilate + Pyruvate + H2O (R00985, EC 4.1.3.27). Catalysed by anthranilate synthase component I: trpE (OAG1_26320); anthranilate synthase component II: OAG1_26330. Alternatively: Chorismate + L-Glutamine <=> Anthranilate + Pyruvate + L-Glutamate (R00986, EC 4.1.3.27). Catalysed by anthranilate synthase component I: trpE; anthranilate synthase component II: OAG1_26330.
2) Anthranilate <=> N-(5-Phospho-D-ribosyl)anthranilate. N-(5-Phospho-D-ribosyl)anthranilate + Diphosphate <=> Anthranilate + 5-Phospho-alpha-D-ribose 1-diphosphate (R01073, EC 2.4.2.18). Catalysed by anthranilate phosphoribosyltransferase: trpD (OAG1_26340).
3) N-(5-Phospho-D-ribosyl)anthranilate <=> 1-(2-Carboxyphenylamino)-1-deoxy-D-ribulose 5-phosphate (R03509, EC 5.3.1.24). Catalysed by indole-3-glycerol phosphate synthase / phosphoribosylanthranilate isomerase: trpCF (OAG1_26350).
4) 1-(2-Carboxyphenylamino)-1-deoxy-D-ribulose 5-phosphate <=> Indoleglycerol phosphate. 1-(2-Carboxyphenylamino)-1-deoxy-D-ribulose 5-phosphate <=> Indoleglycerol phosphate + CO2 + H2O (R03508, EC 4.1.1.48). Catalysed by indole-3-glycerol phosphate synthase / phosphoribosylanthranilate isomerase: trpCF.
5) Indoleglycerol phosphate <=> L-Tryptophan. L-Serine + Indoleglycerol phosphate <=> L-Tryptophan + D-Glyceraldehyde 3-phosphate + H2O (R02722, EC 4.2.1.20). Catalysed by tryptophan synthase alpha chain: trpA (OAG1_26370); tryptophan synthase beta chain: trpB (OAG1_26360), trpB2 (OAG1_41760).

## Glyoxylate cycle (module M00012, complete in this genome)
1) Acetyl-CoA + Oxaloacetate <=> Citrate. Citrate + CoA <=> Acetyl-CoA + H2O + Oxaloacetate (R00351, EC 2.3.3.1, 2.3.3.5). Catalysed by citrate synthase: OAG1_18120; 2-methylcitrate synthase: OAG1_00650.
2) Citrate <=> cis-Aconitate. Citrate <=> cis-Aconitate + H2O (R01325, EC 4.2.1.3). Catalysed by aconitate hydratase 2 / 2-methylisocitrate dehydratase: acnB (OAG1_34980).
3) cis-Aconitate <=> Isocitrate. Isocitrate <=> cis-Aconitate + H2O (R01900, EC 4.2.1.3). Catalysed by aconitate hydratase 2 / 2-methylisocitrate dehydratase: acnB.
4) Isocitrate <=> Glyoxylate. Isocitrate <=> Succinate + Glyoxylate (R00479, EC 4.1.3.1). Catalysed by isocitrate/methylisocitrate lyase: OAG1_14760.
5) Acetyl-CoA + Glyoxylate <=> (S)-Malate. (S)-Malate + CoA <=> Acetyl-CoA + H2O + Glyoxylate (R00472, EC 2.3.3.9). Catalysed by malate synthase: glcB (OAG1_10450).
6) (S)-Malate <=> Oxaloacetate. (S)-Malate + NAD+ <=> Oxaloacetate + NADH + H+ (R00342, EC 1.1.1.37). Catalysed by malate dehydrogenase: mdh (OAG1_34880).

## Threonine biosynthesis, aspartate => homoserine => threonine (module M00018, complete in this genome)
1) L-Aspartate <=> 4-Phospho-L-aspartate. ATP + L-Aspartate <=> ADP + 4-Phospho-L-aspartate (R00480, EC 2.7.2.4). Catalysed by aspartate kinase: OAG1_12970; bifunctional aspartokinase / homoserine dehydrogenase 1: thrA (OAG1_34600); bifunctional aspartokinase / homoserine dehydrogenase 2: metL (OAG1_03800).
2) 4-Phospho-L-aspartate <=> L-Aspartate 4-semialdehyde. L-Aspartate 4-semialdehyde + Orthophosphate + NADP+ <=> 4-Phospho-L-aspartate + NADPH + H+ (R02291, EC 1.2.1.11). Catalysed by aspartate-semialdehyde dehydrogenase: asd-1 (OAG1_00510), asd-2 (OAG1_16730).
3) L-Aspartate 4-semialdehyde <=> L-Homoserine. L-Homoserine + NAD+ <=> L-Aspartate 4-semialdehyde + NADH + H+ (R01773, EC 1.1.1.3). Catalysed by bifunctional aspartokinase / homoserine dehydrogenase 1: thrA; bifunctional aspartokinase / homoserine dehydrogenase 2: metL. Alternatively: L-Homoserine + NADP+ <=> L-Aspartate 4-semialdehyde + NADPH + H+ (R01775, EC 1.1.1.3). Catalysed by bifunctional aspartokinase / homoserine dehydrogenase 1: thrA; bifunctional aspartokinase / homoserine dehydrogenase 2: metL.
4) L-Homoserine <=> O-Phospho-L-homoserine. ATP + L-Homoserine <=> ADP + O-Phospho-L-homoserine (R01771, EC 2.7.1.39). Catalysed by homoserine kinase: thrB (OAG1_34590).
5) O-Phospho-L-homoserine <=> L-Threonine. O-Phospho-L-homoserine + H2O <=> L-Threonine + Orthophosphate (R01466, EC 4.2.3.1). Catalysed by threonine synthase: OAG1_34580.

## Pantothenate biosynthesis, valine/L-aspartate => pantothenate (module M00119, complete in this genome)
1) L-Valine <=> 3-Methyl-2-oxobutanoic acid. Reaction R01214 (OAG1_12110), as in step 5 of module M00019.
2) 3-Methyl-2-oxobutanoic acid <=> 2-Dehydropantoate. 5,10-Methylenetetrahydrofolate + 3-Methyl-2-oxobutanoic acid + H2O <=> Tetrahydrofolate + 2-Dehydropantoate (R01226, EC 2.1.2.11). Catalysed by 3-methyl-2-oxobutanoate hydroxymethyltransferase: panB (OAG1_06110).
3) 2-Dehydropantoate <=> (R)-Pantoate. (R)-Pantoate + NADP+ <=> 2-Dehydropantoate + NADPH + H+ (R02472, EC 1.1.1.169). Catalysed by 2-dehydropantoate 2-reductase: panE (OAG1_32130).
4) New starting compound: L-Aspartate <=> beta-Alanine. L-Aspartate <=> beta-Alanine + CO2 (R00489, EC 4.1.1.11, 4.1.1.15). Catalysed by aspartate 1-decarboxylase: panD (OAG1_06090); glutamate decarboxylase: OAG1_19150.
5) (R)-Pantoate + beta-Alanine <=> Pantothenate. ATP + (R)-Pantoate + beta-Alanine <=> AMP + Diphosphate + Pantothenate (R02473, EC 6.3.2.1). Catalysed by pantoate--beta-alanine ligase: panC (OAG1_06100).

## Leucine biosynthesis, 2-oxoisovalerate => 2-oxoisocaproate (module M00432, complete in this genome)
1) 3-Methyl-2-oxobutanoic acid + Acetyl-CoA <=> alpha-Isopropylmalate. alpha-Isopropylmalate + CoA <=> Acetyl-CoA + 3-Methyl-2-oxobutanoic acid + H2O (R01213, EC 2.3.3.13). Catalysed by 2-isopropylmalate synthase: leuA-2 (OAG1_04340), leuA (OAG1_36020).
